# Fatty acid biosynthesis - Sphingopyxis sp. OPL5
KEGG pathway spog00061
Organism: Sphingopyxis sp. OPL5 (Prokaryotes > Bacteria > Alphaproteobacteria > Sphingopyxis)
Projected from a reference pathway through KEGG orthologs, so not all of it need apply to this organism.
Only part of this genome's gene assignments is listed here.
Class: Metabolism > Lipid metabolism

Fatty acid biosynthesis, elongation (module M00083, complete in this genome):
Step 1: Acetyl-[acyl-carrier protein] + Malonyl-[acyl-carrier protein] => Acetoacetyl-[acp]. Acetyl-[acyl-carrier protein] + Malonyl-[acyl-carrier protein] <=> Acetoacetyl-[acp] + CO2 + Acyl-carrier protein (R04355, EC 2.3.1.179). Catalysed by 3-oxoacyl-[acyl-carrier-protein] synthase II: fabF (EEB18_004335).
Step 2: Acetoacetyl-[acp] <=> (3R)-3-Hydroxybutanoyl-[acyl-carrier protein]. (3R)-3-Hydroxybutanoyl-[acyl-carrier protein] + NADP+ <=> Acetoacetyl-[acp] + NADPH + H+ (R04533, EC 1.1.1.100). Catalysed by 3-oxoacyl-[acyl-carrier protein] reductase: EEB18_007535.
Step 3: (3R)-3-Hydroxybutanoyl-[acyl-carrier protein] <=> But-2-enoyl-[acyl-carrier protein]. (3R)-3-Hydroxybutanoyl-[acyl-carrier protein] <=> But-2-enoyl-[acyl-carrier protein] + H2O (R04428, EC 4.2.1.59). Catalysed by 3-hydroxyacyl-[acyl-carrier-protein] dehydratase: fabZ (EEB18_016880).
Step 4: But-2-enoyl-[acyl-carrier protein] <=> Butyryl-[acp]. Butyryl-[acp] + NAD+ <=> But-2-enoyl-[acyl-carrier protein] + NADH + H+ (R04429, EC 1.3.1.9). Catalysed by enoyl-[acyl-carrier protein] reductase I: fabI (EEB18_005010). Alternatively: Butyryl-[acp] + NADP+ <=> But-2-enoyl-[acyl-carrier protein] + NADPH + H+ (R04430, EC 1.3.1.10). Catalysed by enoyl-[acyl-carrier protein] reductase I: fabI.
Step 5: Butyryl-[acp] + Malonyl-[acyl-carrier protein] => 3-Oxohexanoyl-[acp]. Butyryl-[acp] + Malonyl-[acyl-carrier protein] <=> 3-Oxohexanoyl-[acp] + CO2 + Acyl-carrier protein (R04952, EC 2.3.1.179). Catalysed by 3-oxoacyl-[acyl-carrier-protein] synthase II: fabF.
Step 6: 3-Oxohexanoyl-[acp] <=> (3R)-3-Hydroxyhexanoyl-[acyl-carrier protein]. (3R)-3-Hydroxyhexanoyl-[acyl-carrier protein] + NADP+ <=> 3-Oxohexanoyl-[acp] + NADPH + H+ (R04953, EC 1.1.1.100). Catalysed by 3-oxoacyl-[acyl-carrier protein] reductase: EEB18_007535.
Step 7: (3R)-3-Hydroxyhexanoyl-[acyl-carrier protein] <=> trans-Hex-2-enoyl-[acp]. (3R)-3-Hydroxyhexanoyl-[acyl-carrier protein] <=> trans-Hex-2-enoyl-[acp] + H2O (R04954, EC 4.2.1.59). Catalysed by 3-hydroxyacyl-[acyl-carrier-protein] dehydratase: fabZ.
Step 8: trans-Hex-2-enoyl-[acp] <=> Hexanoyl-[acp]. Hexanoyl-[acp] + NAD+ <=> trans-Hex-2-enoyl-[acp] + NADH + H+ (R04955, EC 1.3.1.9). Catalysed by enoyl-[acyl-carrier protein] reductase I: fabI. Alternatively: Hexanoyl-[acp] + NADP+ <=> trans-Hex-2-enoyl-[acp] + NADPH + H+ (R04956, EC 1.3.1.10). Catalysed by enoyl-[acyl-carrier protein] reductase I: fabI.
Step 9: Hexanoyl-[acp] + Malonyl-[acyl-carrier protein] => 3-Oxooctanoyl-[acp]. Hexanoyl-[acp] + Malonyl-[acyl-carrier protein] <=> 3-Oxooctanoyl-[acp] + CO2 + Acyl-carrier protein (R04957, EC 2.3.1.179). Catalysed by 3-oxoacyl-[acyl-carrier-protein] synthase II: fabF.
Step 10: 3-Oxooctanoyl-[acp] <=> (3R)-3-Hydroxyoctanoyl-[acyl-carrier protein]. (3R)-3-Hydroxyoctanoyl-[acyl-carrier protein] + NADP+ <=> 3-Oxooctanoyl-[acp] + NADPH + H+ (R04536, EC 1.1.1.100). Catalysed by 3-oxoacyl-[acyl-carrier protein] reductase: EEB18_007535.
Step 11: (3R)-3-Hydroxyoctanoyl-[acyl-carrier protein] <=> trans-Oct-2-enoyl-[acp]. (3R)-3-Hydroxyoctanoyl-[acyl-carrier protein] <=> trans-Oct-2-enoyl-[acp] + H2O (R04537, EC 4.2.1.59). Catalysed by 3-hydroxyacyl-[acyl-carrier-protein] dehydratase: fabZ.
Step 12: trans-Oct-2-enoyl-[acp] <=> Octanoyl-[acp]. Octanoyl-[acp] + NAD+ <=> trans-Oct-2-enoyl-[acp] + NADH + H+ (R04958, EC 1.3.1.9). Catalysed by enoyl-[acyl-carrier protein] reductase I: fabI. Alternatively: Octanoyl-[acp] + NADP+ <=> trans-Oct-2-enoyl-[acp] + NADPH + H+ (R04959, EC 1.3.1.10). Catalysed by enoyl-[acyl-carrier protein] reductase I: fabI.
Step 13: Octanoyl-[acp] + Malonyl-[acyl-carrier protein] => 3-Oxodecanoyl-[acp]. Octanoyl-[acp] + Malonyl-[acyl-carrier protein] <=> 3-Oxodecanoyl-[acp] + CO2 + Acyl-carrier protein (R04960, EC 2.3.1.179). Catalysed by 3-oxoacyl-[acyl-carrier-protein] synthase II: fabF.
Step 14: 3-Oxodecanoyl-[acp] <=> (3R)-3-Hydroxydecanoyl-[acyl-carrier protein]. (3R)-3-Hydroxydecanoyl-[acyl-carrier protein] + NADP+ <=> 3-Oxodecanoyl-[acp] + NADPH (R04534, EC 1.1.1.100). Catalysed by 3-oxoacyl-[acyl-carrier protein] reductase: EEB18_007535.
Step 15: (3R)-3-Hydroxydecanoyl-[acyl-carrier protein] <=> trans-Dec-2-enoyl-[acp]. (3R)-3-Hydroxydecanoyl-[acyl-carrier protein] <=> trans-Dec-2-enoyl-[acp] + H2O (R04535, EC 4.2.1.59). Catalysed by 3-hydroxyacyl-[acyl-carrier-protein] dehydratase: fabZ.
Step 16: trans-Dec-2-enoyl-[acp] <=> Decanoyl-[acp]. Decanoyl-[acp] + NAD+ <=> trans-Dec-2-enoyl-[acp] + NADH + H+ (R04961, EC 1.3.1.9). Catalysed by enoyl-[acyl-carrier protein] reductase I: fabI. Alternatively: Decanoyl-[acp] + NADP+ <=> trans-Dec-2-enoyl-[acp] + NADPH + H+ (R04962, EC 1.3.1.10). Catalysed by enoyl-[acyl-carrier protein] reductase I: fabI.
Step 17: Decanoyl-[acp] + Malonyl-[acyl-carrier protein] => 3-Oxododecanoyl-[acp]. Decanoyl-[acp] + Malonyl-[acyl-carrier protein] <=> 3-Oxododecanoyl-[acp] + CO2 + Acyl-carrier protein (R04963, EC 2.3.1.179). Catalysed by 3-oxoacyl-[acyl-carrier-protein] synthase II: fabF.
Step 18: 3-Oxododecanoyl-[acp] <=> (3R)-3-Hydroxydodecanoyl-[acyl-carrier protein]. (3R)-3-Hydroxydodecanoyl-[acyl-carrier protein] + NADP+ <=> 3-Oxododecanoyl-[acp] + NADPH + H+ (R04964, EC 1.1.1.100). Catalysed by 3-oxoacyl-[acyl-carrier protein] reductase: EEB18_007535.
Step 19: (3R)-3-Hydroxydodecanoyl-[acyl-carrier protein] <=> trans-Dodec-2-enoyl-[acp]. (3R)-3-Hydroxydodecanoyl-[acyl-carrier protein] <=> trans-Dodec-2-enoyl-[acp] + H2O (R04965, EC 4.2.1.59). Catalysed by 3-hydroxyacyl-[acyl-carrier-protein] dehydratase: fabZ.
Step 20: trans-Dodec-2-enoyl-[acp] <=> Dodecanoyl-[acyl-carrier protein]. Dodecanoyl-[acyl-carrier protein] + NAD+ <=> trans-Dodec-2-enoyl-[acp] + NADH + H+ (R04724, EC 1.3.1.9). Catalysed by enoyl-[acyl-carrier protein] reductase I: fabI. Alternatively: Dodecanoyl-[acyl-carrier protein] + NADP+ <=> trans-Dodec-2-enoyl-[acp] + NADPH + H+ (R04725, EC 1.3.1.10). Catalysed by enoyl-[acyl-carrier protein] reductase I: fabI.
Step 21: Dodecanoyl-[acyl-carrier protein] + Malonyl-[acyl-carrier protein] => 3-Oxotetradecanoyl-[acp]. Dodecanoyl-[acyl-carrier protein] + Malonyl-[acyl-carrier protein] <=> 3-Oxotetradecanoyl-[acp] + CO2 + Acyl-carrier protein (R04726, EC 2.3.1.179). Catalysed by 3-oxoacyl-[acyl-carrier-protein] synthase II: fabF.
Step 22: 3-Oxotetradecanoyl-[acp] <=> (3R)-3-Hydroxytetradecanoyl-[acyl-carrier protein]. (3R)-3-Hydroxytetradecanoyl-[acyl-carrier protein] + NADP+ <=> 3-Oxotetradecanoyl-[acp] + NADPH + H+ (R04566, EC 1.1.1.100). Catalysed by 3-oxoacyl-[acyl-carrier protein] reductase: EEB18_007535.
Step 23: (3R)-3-Hydroxytetradecanoyl-[acyl-carrier protein] <=> trans-Tetradec-2-enoyl-[acp]. (3R)-3-Hydroxytetradecanoyl-[acyl-carrier protein] <=> trans-Tetradec-2-enoyl-[acp] + H2O (R04568, EC 4.2.1.59). Catalysed by 3-hydroxyacyl-[acyl-carrier-protein] dehydratase: fabZ.
Step 24: trans-Tetradec-2-enoyl-[acp] <=> Tetradecanoyl-[acp]. Tetradecanoyl-[acp] + NAD+ <=> trans-Tetradec-2-enoyl-[acp] + NADH + H+ (R04966, EC 1.3.1.9). Catalysed by enoyl-[acyl-carrier protein] reductase I: fabI. Alternatively: Tetradecanoyl-[acp] + NADP+ <=> trans-Tetradec-2-enoyl-[acp] + NADPH + H+ (R04967, EC 1.3.1.10). Catalysed by enoyl-[acyl-carrier protein] reductase I: fabI.
Step 25: Tetradecanoyl-[acp] + Malonyl-[acyl-carrier protein] => 3-Oxohexadecanoyl-[acp]. Tetradecanoyl-[acp] + Malonyl-[acyl-carrier protein] <=> 3-Oxohexadecanoyl-[acp] + CO2 + Acyl-carrier protein (R04968, EC 2.3.1.179). Catalysed by 3-oxoacyl-[acyl-carrier-protein] synthase II: fabF.
Step 26: 3-Oxohexadecanoyl-[acp] <=> (3R)-3-Hydroxypalmitoyl-[acyl-carrier protein]. (3R)-3-Hydroxypalmitoyl-[acyl-carrier protein] + NADP+ <=> 3-Oxohexadecanoyl-[acp] + NADPH + H+ (R04543, EC 1.1.1.100). Catalysed by 3-oxoacyl-[acyl-carrier protein] reductase: EEB18_007535.
Step 27: (3R)-3-Hydroxypalmitoyl-[acyl-carrier protein] <=> trans-Hexadec-2-enoyl-[acp]. (3R)-3-Hydroxypalmitoyl-[acyl-carrier protein] <=> trans-Hexadec-2-enoyl-[acp] + H2O (R04544, EC 4.2.1.59). Catalysed by 3-hydroxyacyl-[acyl-carrier-protein] dehydratase: fabZ.
Step 28: trans-Hexadec-2-enoyl-[acp] <=> Hexadecanoyl-[acp]. Hexadecanoyl-[acp] + NAD+ <=> trans-Hexadec-2-enoyl-[acp] + NADH + H+ (R04969, EC 1.3.1.9). Catalysed by enoyl-[acyl-carrier protein] reductase I: fabI. Alternatively: Hexadecanoyl-[acp] + NADP+ <=> trans-Hexadec-2-enoyl-[acp] + NADPH + H+ (R04970, EC 1.3.1.10). Catalysed by enoyl-[acyl-carrier protein] reductase I: fabI.

Further reactions:
- Acetyl-CoA <=> Malonyl-CoA. ATP + Acetyl-CoA + HCO3- <=> ADP + Orthophosphate + Malonyl-CoA (R00742, EC 6.4.1.2). Catalysed by acetyl-CoA carboxylase, biotin carboxylase subunit: accC (EEB18_022510); acetyl-CoA carboxylase biotin carboxyl carrier protein: accB (EEB18_022505).
- Hexadecanoic acid => Palmitoyl-CoA. ATP + Hexadecanoic acid + CoA <=> AMP + Palmitoyl-CoA + Diphosphate (R01280, EC 6.2.1.3). Catalysed by long-chain-fatty-acid---CoA ligase: EEB18_013620.
- Acyl-[acyl-carrier protein] + Malonyl-[acyl-carrier protein] => 3-Oxoacyl-[acyl-carrier protein]. Acyl-[acyl-carrier protein] + Malonyl-[acyl-carrier protein] <=> 3-Oxoacyl-[acyl-carrier protein] + CO2 + Acyl-carrier protein (R02768, EC 2.3.1.179). Catalysed by 3-oxoacyl-[acyl-carrier-protein] synthase II: fabF.
- 3-Oxoacyl-[acyl-carrier protein] <=> (3R)-3-Hydroxyacyl-[acyl-carrier protein]. (3R)-3-Hydroxyacyl-[acyl-carrier protein] + NADP+ <=> 3-Oxoacyl-[acyl-carrier protein] + NADPH + H+ (R02767, EC 1.1.1.100). Catalysed by 3-oxoacyl-[acyl-carrier protein] reductase: EEB18_007535.
- (3R)-3-Hydroxyacyl-[acyl-carrier protein] <=> trans-2,3-Dehydroacyl-[acyl-carrier protein]. (3R)-3-Hydroxyacyl-[acyl-carrier protein] <=> trans-2,3-Dehydroacyl-[acyl-carrier protein] + H2O (R10208, EC 4.2.1.59). Catalysed by 3-hydroxyacyl-[acyl-carrier-protein] dehydratase: fabZ.
- trans-2,3-Dehydroacyl-[acyl-carrier protein] <=> Acyl-[acyl-carrier protein]. Acyl-[acyl-carrier protein] + NAD+ <=> trans-2,3-Dehydroacyl-[acyl-carrier protein] + NADH + H+ (R01403, EC 1.3.1.9). Catalysed by enoyl-[acyl-carrier protein] reductase I: fabI.
- trans-2,3-Dehydroacyl-[acyl-carrier protein] <=> Acyl-[acyl-carrier protein]. Acyl-[acyl-carrier protein] + NADP+ <=> trans-2,3-Dehydroacyl-[acyl-carrier protein] + NADPH + H+ (R01404, EC 1.3.1.10). Catalysed by enoyl-[acyl-carrier protein] reductase I: fabI.
- Hexadecanoyl-[acp] + Malonyl-[acyl-carrier protein] => 3-Oxostearoyl-[acp]. Hexadecanoyl-[acp] + Malonyl-[acyl-carrier protein] <=> 3-Oxostearoyl-[acp] + Acyl-carrier protein + CO2 (R07762, EC 2.3.1.179). Catalysed by 3-oxoacyl-[acyl-carrier-protein] synthase II: fabF.
- 3-Oxostearoyl-[acp] <=> (3R)-3-Hydroxyoctadecanoyl-[acyl-carrier protein]. 3-Oxostearoyl-[acp] + NADPH + H+ <=> (3R)-3-Hydroxyoctadecanoyl-[acyl-carrier protein] + NADP+ (R07763, EC 1.1.1.100). Catalysed by 3-oxoacyl-[acyl-carrier protein] reductase: EEB18_007535.
- (3R)-3-Hydroxyoctadecanoyl-[acyl-carrier protein] <=> (2E)-Octadecenoyl-[acp]. (3R)-3-Hydroxyoctadecanoyl-[acyl-carrier protein] <=> (2E)-Octadecenoyl-[acp] + H2O (R07764, EC 2.3.1.-, 4.2.1.-). Catalysed by 3-hydroxyacyl-[acyl-carrier-protein] dehydratase: fabZ.
- (2E)-Octadecenoyl-[acp] <=> Octadecanoyl-[acyl-carrier protein]. (2E)-Octadecenoyl-[acp] + NADH + H+ <=> Octadecanoyl-[acyl-carrier protein] + NAD+ (R07765, EC 1.3.1.9). Catalysed by enoyl-[acyl-carrier protein] reductase I: fabI.
- Long-chain fatty acid => Long-chain acyl-CoA. ATP + Long-chain fatty acid + CoA <=> AMP + Diphosphate + Long-chain acyl-CoA (R00390, EC 6.2.1.3). Catalysed by long-chain-fatty-acid---CoA ligase: EEB18_013620.

Modules complete in this genome:
- beta-Oxidation, acyl-CoA synthesis (M00086)
- Fatty acid biosynthesis, elongation (M00083)
